One subsystem of AM_model (Metcalf-Lab/GBScolonization2022), a genome-scale metabolic model of an organism or community that the file does not name: 21 reactions and 25 genes.
The model file names no subsystems; reactions are grouped by the subsystem or pathway that their identifiers have in BiGG, VMH, KEGG or MetaCyc, so a group may be only a fragment of its pathway.

1. 3-deoxy-D-arabino-heptulosonate 7-phosphate synthetase, EC 2.5.1.54
   D-Erythrose 4-phosphate + H2O + Phosphoenolpyruvate → 2-Dehydro-3-deoxy-D-arabino-heptonate 7-phosphate + Phosphate  (cytosol)
   Genes: WP_012419795.1

2. 3-dehydroquinate synthase, EC 4.2.3.4
   2-Dehydro-3-deoxy-D-arabino-heptonate 7-phosphate → 3-Dehydroquinate + Phosphate  (cytosol)
   Genes: WP_012419723.1 or WP_012420258.1

3. 3-dehydroquinate dehydratase, irreversible, EC 4.2.1.10
   3-Dehydroquinate → 3-Dehydroshikimate + H2O  (cytosol)
   Genes: WP_012420224.1 or WP_012420532.1

4. Shikimate dehydrogenase, EC 1.1.1.282
   3-Dehydroshikimate + H+ + Nicotinamide adenine dinucleotide phosphate - reduced ⇌ Nicotinamide adenine dinucleotide phosphate + Shikimate  (cytosol)
   Genes: WP_012420998.1

5. Shikimate kinase, EC 2.7.1.71
   ATP + Shikimate → ADP + H+ + Shikimate 5-phosphate  (cytosol)
   Genes: WP_012419328.1

6. 3-phosphoshikimate 1-carboxyvinyltransferase, EC 2.5.1.19
   Phosphoenolpyruvate + Shikimate 5-phosphate ⇌ 5-O-(1-Carboxyvinyl)-3-phosphoshikimate + Phosphate  (cytosol)
   Genes: WP_012420922.1

7. Chorismate synthase, EC 4.2.3.5
   5-O-(1-Carboxyvinyl)-3-phosphoshikimate → Chorismate + Phosphate  (cytosol)
   Genes: WP_012420925.1

8. Anthranilate synthase, EC 4.1.3.27
   Chorismate + L-Glutamine → Anthranilate + L-Glutamate + H+ + Pyruvate  (cytosol)
   Genes: WP_012420567.1 or WP_012420568.1 or (WP_012420567.1 and WP_012420977.1)

9. Anthranilate phosphoribosyltransferase, EC 2.4.2.18
   Anthranilate + 5-Phospho-alpha-D-ribose 1-diphosphate → Diphosphate + N-(5-Phospho-D-ribosyl)anthranilate  (cytosol)
   Genes: WP_012420567.1 or WP_012420568.1

10. Phosphoribosylanthranilate isomerase (irreversible), EC 5.3.1.24
   N-(5-Phospho-D-ribosyl)anthranilate → 1-(2-Carboxyphenylamino)-1-deoxy-D-ribulose 5-phosphate  (cytosol)
   Genes: WP_012420570.1

11. Indole-3-glycerol-phosphate synthase, EC 4.1.1.48
   1-(2-Carboxyphenylamino)-1-deoxy-D-ribulose 5-phosphate + H+ → C'-(3-Indolyl)-glycerol 3-phosphate + CO2 + H2O  (cytosol)
   Genes: WP_012419605.1 or WP_012420569.1

12. Tryptophan synthase (indoleglycerol phosphate), EC 4.2.1.20
   C'-(3-Indolyl)-glycerol 3-phosphate + L-Serine → Glyceraldehyde 3-phosphate + H2O + L-Tryptophan  (cytosol)
   Genes: WP_012420571.1 or WP_012420572.1 or (WP_012420571.1 and WP_012420572.1)

13. Tryptophanase (L-tryptophan), EC 4.1.99.1
   H2O + L-Tryptophan ⇌ Indole + Ammonium + Pyruvate  (cytosol)
   Genes: WP_012421020.1

14. Tryptophan synthase (indole), EC 4.2.1.20
   Indole + L-Serine → H2O + L-Tryptophan  (cytosol)
   Genes: WP_012420571.1

15. Tryptophan synthase (indoleglycerol phosphate), EC 4.2.1.20
   C'-(3-Indolyl)-glycerol 3-phosphate → Glyceraldehyde 3-phosphate + Indole  (cytosol)
   Genes: WP_012420571.1 or WP_012420572.1

16. Phenylalanine transaminase, EC 2.6.1.9
   2-Oxoglutarate + L-Phenylalanine ⇌ L-Glutamate + Phenylpyruvate  (cytosol)
   Genes: WP_012420225.1 or WP_012420512.1 or WP_012421161.1 or WP_035196622.1 or WP_123038953.1

17. Tyrosine transaminase, EC 2.6.1.1, 2.6.1.5, 2.6.1.57
   2-Oxoglutarate + L-Tyrosine ⇌ 3-(4-Hydroxyphenyl)pyruvate + L-Glutamate  (cytosol)
   Genes: WP_012420225.1 or WP_012420512.1 or WP_012421161.1 or WP_035196622.1 or WP_123038953.1

18. Chorismate mutase, EC 5.4.99.5
   Chorismate → Prephenate  (cytosol)
   Genes: WP_012419071.1

19. Prephenate dehydrogenase, EC 1.3.1.12
   Nicotinamide adenine dinucleotide + Prephenate → 3-(4-Hydroxyphenyl)pyruvate + CO2 + Nicotinamide adenine dinucleotide - reduced  (cytosol)
   Genes: WP_012419391.1 or WP_012420922.1

20. Prephenate dehydratase, EC 4.2.1.91
   H+ + Prephenate → CO2 + H2O + Phenylpyruvate  (cytosol)
   Genes: WP_012419071.1

21. Indole 3 pyruvate decarboxylase, EC 4.1.1.74
   H+ + Indolepyruvate ⇌ CO2 + Indole 3 acetaldehyde  (cytosol)

Genes: WP_012420567.1, WP_012420568.1, WP_012420977.1, WP_012419071.1, WP_012420925.1, WP_012419795.1, WP_012419723.1, WP_012420258.1, WP_012420224.1, WP_012420532.1, WP_012419605.1, WP_012420569.1, WP_012420225.1, WP_012420512.1, WP_012421161.1, WP_035196622.1, WP_123038953.1, WP_012419391.1, WP_012420922.1, WP_012420570.1, WP_012420998.1, WP_012419328.1, WP_012421020.1, WP_012420571.1, WP_012420572.1

Subsystem: Tyrosine, Tryptophan, and Phenylalanine Metabolism